One subsystem of BiGGr 562_46749, a genome-scale metabolic model of Escherichia coli (genome 562.46749): 22 reactions and 23 genes.
The model file names no subsystems; reactions are grouped by the subsystem or pathway that their identifiers have in BiGG, VMH, KEGG or MetaCyc, so a group may be only a fragment of its pathway.

1. Tetraacyldisaccharide 4'kinase, EC 2.7.1.130
   ATP(4-) + 2,3,2',3'-tetrakis(3-hydroxytetradecanoyl)-alpha-D-glucosaminyl-1,6-beta-D-glucosamine 1-phosphate(2-) => ADP(3-) + hydron + lipid IVA(4-)  (cytosol)
   Genes: KBHEEJON_03668
   Rhea 20700

2. D-glycero-D-manno-hepose 1-phosphate adenyltransferase, EC 2.7.7.70
   ATP(4-) + D-glycero-beta-D-manno-heptose 1-phosphate(2-) + hydron => ADP-D-glycero-beta-D-manno-heptose(2-) + diphosphate(3-)  (cytosol)
   Genes: KBHEEJON_00762
   Rhea 27465

3. ADP-D-glycero-D-manno-heptose epimerase, EC 5.1.3.20
   ADP-D-glycero-beta-D-manno-heptose(2-) => ADP-L-glycero-beta-D-manno-heptose(2-)  (cytosol)
   Genes: KBHEEJON_00177
   Rhea 17577

4. heptosyltransferase I (LPS core synthesis), EC 2.4
   ADP-L-glycero-beta-D-manno-heptose(2-) + (Kdo)2-lipid A(6-) (E. coli) => ADP(3-) + hydron + heptosyl-(KDO)2-lipid A(6-)  (cytosol)
   Genes: KBHEEJON_00175
   Rhea 28402

5. 3-deoxy-D-manno-octulosonic acid transferase, EC 2.4.99.12
   CMP-3-deoxy-beta-D-manno-octulosonate(2-) + lipid IVA(4-) => cytidine 5'-monophosphate(2-) + hydron + (KDO)-lipid IVA(5-)  (cytosol)
   Genes: KBHEEJON_00166
   Rhea 28066

6. 3-deoxy-D-manno-octulosonic acid transferase, EC 2.4.99.13
   CMP-3-deoxy-beta-D-manno-octulosonate(2-) + (KDO)-lipid IVA(5-) => cytidine 5'-monophosphate(2-) + hydron + (KDO)2-lipid IVA(6-)  (cytosol)
   Genes: KBHEEJON_00166
   Rhea 28062

7. sedoheptulose 7-phosphate isomerase, EC 5.3.1.28
   sedoheptulose 7-phosphate(2-) => D-glycero-D-manno-heptose 7-phosphate(2-)  (cytosol)
   Genes: KBHEEJON_04426

8. D-glycero-D-manno-heptose 7-phosphate kinase
   ATP(4-) + D-glycero-D-manno-heptose 7-phosphate(2-) => ADP(3-) + D-glycero-beta-D-manno-heptose 1,7-bisphosphate(4-) + hydron  (cytosol)
   Genes: KBHEEJON_00762

9. D-glycero-D-manno-heptose 1,7-bisphosphate phosphatase
   D-glycero-beta-D-manno-heptose 1,7-bisphosphate(4-) + H2O => D-glycero-beta-D-manno-heptose 1-phosphate(2-) + phosphate  (cytosol)
   Genes: KBHEEJON_04477
   Rhea 28518

10. 3-deoxy -D-manno-octulosonic -acid 8-phosphate synthase, EC 2.5.1.55
   aldehydo-D-arabinose 5-phosphate(2-) + H2O + phosphonatoenolpyruvate => 3-deoxy-alpha-D-manno-2-octulosonate-8-phosphate(3-) + phosphate  (cytosol)
   Genes: KBHEEJON_02985
   Rhea 14053

11. 3-deoxy-manno-octulosonate-8-phosphatase, EC 3.1.3.45
   H2O + 3-deoxy-alpha-D-manno-2-octulosonate-8-phosphate(3-) => 3-deoxy-alpha-D-manno-oct-2-ulosonate + phosphate  (cytosol)
   Genes: KBHEEJON_00615
   Rhea 11500

12. 3-deoxy-manno-octulosonate cytidylyltransferase, EC 2.7.7.38
   CTP(4-) + 3-deoxy-alpha-D-manno-oct-2-ulosonate => CMP-3-deoxy-beta-D-manno-octulosonate(2-) + diphosphate(3-)  (cytosol)
   Genes: KBHEEJON_03665
   Rhea 23448

13. UDP-3-O-acetylglucosamine deacetylase, EC 3.5.1.108
   H2O + UDP-3-O-[(3R)-3-hydroxytetradecanoyl]-N-acetylglucosamine(2-) => acetate + UDP-3-O-[(3R)-3-hydroxytetradecanoyl]-alpha-D-glucosamine(1-)  (cytosol)
   Genes: KBHEEJON_04579
   Rhea 25209

14. lipid A transport via ABC system (periplasm)
   ATP(4-) [cytosol] + H2O [cytosol] + (Kdo)2-lipid A(6-) (E. coli) [cytosol] => ADP(3-) [cytosol] + hydron [cytosol] + (Kdo)2-lipid A(6-) (E. coli) [periplasm] + phosphate [cytosol]
   Genes: KBHEEJON_03669

15. lipid A transport via ABC system (periplasm to extracellular)
   ATP(4-) [cytosol] + H2O [cytosol] + (Kdo)2-lipid A(6-) (E. coli) [periplasm] => ADP(3-) [cytosol] + hydron [cytosol] + (Kdo)2-lipid A(6-) (E. coli) [extracellular space] + phosphate [cytosol]
   Genes: KBHEEJON_04800 and KBHEEJON_04801 and KBHEEJON_00614 and KBHEEJON_00612 and KBHEEJON_00613 and KBHEEJON_04619 and KBHEEJON_03998

16. enterobacterial common antigen transferase (flippase, cytoplasm to periplasm)
   alpha-D-FucNAc4-(1->4)-beta-D-ManNAcA-(1->4)-D-GlcNAc-undecaprenyl diphosphate(3-) [cytosol] => alpha-D-FucNAc4-(1->4)-beta-D-ManNAcA-(1->4)-D-GlcNAc-undecaprenyl diphosphate(3-) [periplasm]
   Genes: KBHEEJON_05295

17. UDP-glucuronate C-4'' decarboxylase, EC 1.1.1.305
   NAD(1-) + UDP-alpha-D-glucuronate(3-) => CO2 + NADH(2-) + UDP-beta-L-threo-pentopyranos-4-ulose(2-)  (cytosol)
   Genes: KBHEEJON_01570
   Rhea 24702

18. UDP-4''-ketopentose:UDP-4-amino-4-deoxy-L-arabinose aminotransferase, EC 2.6.1.87
   L-glutamate(1-) + UDP-beta-L-threo-pentopyranos-4-ulose(2-) <=> 2-oxoglutarate(2-) + UDP-4-amino-4-deoxy-beta-L-arabinopyranose(1-)  (cytosol)
   Genes: KBHEEJON_01872
   Rhea 24710

19. UDP-L-Ara4N formyltransferase, EC 2.1.2.13
   (6R)-10-formyltetrahydrofolate(2-) + UDP-4-amino-4-deoxy-beta-L-arabinopyranose(1-) => hydron + (6S)-5,6,7,8-tetrahydrofolate(2-) + UDP-4-deoxy-4-formamido-beta-L-arabinopyranose(2-)  (cytosol)
   Genes: KBHEEJON_01570
   Rhea 24706

20. undecaprenyl phosphate transport (cytoplasm to periplasm)
   ditrans,polycis-undecaprenyl phosphate(2-) [periplasm] => ditrans,polycis-undecaprenyl phosphate(2-) [cytosol]

21. KDO(2)-lipid IV A transport via ABC system (periplasm to extracellular)
   ATP(4-) [cytosol] + H2O [cytosol] + (KDO)2-lipid IVA(6-) [periplasm] => ADP(3-) [cytosol] + hydron [cytosol] + (KDO)2-lipid IVA(6-) [extracellular space] + phosphate [cytosol]
   Genes: KBHEEJON_04800 and KBHEEJON_04801 and KBHEEJON_00614 and KBHEEJON_00612 and KBHEEJON_00613 and KBHEEJON_04619 and KBHEEJON_03998

22. 3-hydroxybenzoyl-CoA thioesterase
   3-hydroxybenzoyl-CoA(4-) + H2O => 3-hydroxybenzoic acid + coenzyme A(4-)  (cytosol)
   Genes: KBHEEJON_04042

Subsystem: Lipopolysaccharide Biosynthesis / Recycling